Geraniol degradation in Lacticaseibacillus zeae DSM 20178 = KCTC 3804
Subsystem of Lactobacillus zeae DSM 20178 = KCTC 3804 (Tjmoutinho/Lactobacillus), a genome-scale metabolic model of Lacticaseibacillus zeae DSM 20178 = KCTC 3804. It holds 3 reactions and 1 gene.
The model file names no subsystems; reactions are grouped by the subsystem or pathway that their identifiers have in BiGG, VMH, KEGG or MetaCyc, so a group may be only a fragment of its pathway.

1. rxn07875, EC 1.2.1.-, 1.2.1.86
   H2O + NAD + Geranial ⇌ NADH + 2 H+ + Geranic acid  (cytosol)
   Genes: 1423816_._3_._peg_._1609

2. rxn07876, EC 1.2.1.-
   H2O + NAD + (R)-(+)-Citronellal ⇌ NADH + 2 H+ + Citronellate  (cytosol)
   Genes: 1423816_._3_._peg_._1609

3. rxn07885, EC 1.2.1.-
   H2O + NAD + (S)-(-)-Citronellal ⇌ NADH + 2 H+ + Citronellate  (cytosol)
   Genes: 1423816_._3_._peg_._1609